Path2Models BMID000000141197: Arginine and proline metabolism
Organism: Asticcacaulis excentricus (strain ATCC 15261 / DSM 4724 / VKM B-1370 / CB 48)
64 reactions and 75 genes.
The model assigns no subsystems; reactions are grouped by the KEGG pathway of their KEGG reaction, so a group may be only a fragment of its pathway. Arrows are two-way because the pipeline did not curate directions.

reaction | equation | compartment | EC | gene rule | PMID
L-Glutamate:ammonia ligase (ADP-forming) | H(+) + L-glutamine zwitterion + ADP + phosphate <-> NH4(+) + ATP + L-glutamate | intracellular | 6.3.1.2 | Astex_1015 or Astex_1791 or Astex_2777 or Astex_0990 or MetaCyc_GJ7A_2819_MONOMER | -
L-glutamate:NAD+ oxidoreductase (deaminating) | H2O + NAD(+) + L-glutamate <-> H(+) + NADH(2-) + NH4(+) + 2-oxoglutarate | intracellular | 1.4.1.2, 1.4.1.3, 1.4.1.4 | Astex_0159 or Astex_0865 or Astex_2092 or Astex_2093 or MetaCyc_GJ7A_159_MONOMER | -
N2-Acetyl-L-ornithine:2-oxoglutarate aminotransferase | 2-oxoglutarate + N(2)-acetyl-L-ornithine zwitterion <-> 2-acetamido-5-oxopentanoate + L-glutamate | intracellular | 2.6.1.11 | Astex_0520 or MetaCyc_GJ7A_520_MONOMER | -
N-acetyl-L-glutamate-5-semialdehyde:NADP+ 5-oxidoreductase (phosphrylating) | H(+) + N-acetyl-L-gamma-glutamyl phosphate(3-) + NADPH <-> 2-acetamido-5-oxopentanoate + NADP(+) + phosphate | intracellular | 1.2.1.38 | Astex_2836 or MetaCyc_GJ7A_2884_MONOMER | -
(S)-1-pyrroline-5-carboxylate:NADP+ oxidoreductase | 2 H2O + (S)-1-pyrroline-5-carboxylate + NADP(+) <-> H(+) + NADPH + L-glutamate | intracellular | 1.5.1.12 | Astex_1309 or MetaCyc_GJ7A_1326_MONOMER | -
L-Glutamine amidohydrolase | H2O + L-glutamine zwitterion <-> NH4(+) + L-glutamate | intracellular | 1.4.1.13, 1.4.7.1, 3.5.1.2, 3.5.1.38, 4.3.3.6, 6.3.5.4, 6.3.5.5 | Astex_0990 or Astex_1015 or Astex_1791 or Astex_2777 or MetaCyc_GJ7A_2473_MONOMER or MetaCyc_GJ7A_1945_MONOMER or MetaCyc_GJ7A_1946_MONOMER or MetaCyc_GJ7A_2055_MONOMER or MetaCyc_GJ7A_2120_MONOMER or MetaCyc_GJ7A_2257_MONOMER or MetaCyc_GJ7A_1002_MONOMER or MetaCyc_GJ7A_2119_MONOMER | -
(S)-1-pyrroline-5-carboxylate:NAD+ oxidoreductase | 2 H2O + (S)-1-pyrroline-5-carboxylate + NAD(+) <-> H(+) + NADH(2-) + L-glutamate | intracellular | 1.5.1.-, 1.5.1.12 | Astex_1309 | -
acetyl-CoA:L-glutamate N-acetyltransferase | H(+) + CoA + N-acetyl-L-glutamate(2-) <-> acetyl-CoA(4-) + L-glutamate | intracellular | 2.1.4.1, 2.3.1.1 | Astex_3256 or MetaCyc_GJ7A_3312_MONOMER | -
N2-Acetyl-L-ornithine:L-glutamate N-acetyltransferase | L-ornithinium(1+) + N-acetyl-L-glutamate(2-) <-> N(2)-acetyl-L-ornithine zwitterion + L-glutamate | intracellular | 2.3.1.35 | Astex_3256 or MetaCyc_GJ7A_3312_MONOMER | -
N2-Acetyl-L-ornithine amidohydrolase | H2O + N(2)-acetyl-L-ornithine zwitterion <-> L-ornithinium(1+) + acetate | intracellular | 3.5.1.14, 3.5.1.16 | Astex_3256 or MetaCyc_GJ7A_3041_MONOMER | -
L-ornithine carboxy-lyase (putrescine-forming) | H(+) + L-ornithinium(1+) <-> putrescine + CO(2) | intracellular | 4.1.1.17 | Astex_0278 | -
N-Carbamoylputrescine amidohydrolase | 2 H(+) + N-carbamoylputrescinium(1+) + H2O <-> putrescine + CO(2) + NH4(+) | intracellular | 3.5.1.53 | Astex_0877 or MetaCyc_GJ7A_888_MONOMER | -
urea-1-carboxylate amidohydrolase | 3 H(+) + urea-1-carboxylate + H2O <-> 2 CO(2) + 2 NH4(+) | intracellular | 3.5.1.54 | Astex_3642 or MetaCyc_GJ7A_3704_MONOMER | -
L-arginine carboxy-lyase (agmatine-forming) | H(+) + L-argininium(1+) <-> CO(2) + agmatinium(2+) | intracellular | 4.1.1.19 | - | -
Agmatine iminohydrolase | H2O + agmatinium(2+) <-> N-carbamoylputrescinium(1+) + NH4(+) | intracellular | 3.5.3.12 | Astex_0876 or MetaCyc_GJ7A_887_MONOMER | -
4-Guanidinobutanamide amidohydrolase | H2O + 4-guanidiniumylbutanamide(1+) <-> 4-guanidinobutanoic acid zwitterion + NH4(+) | intracellular | 3.5.1.4 | Astex_2552 or MetaCyc_GJ7A_2587_MONOMER | -
R07415 | gamma-L-glutamylputrescinium(1+) + H2O + dioxygen <-> gamma-glutamyl-gamma-aminobutyraldehyde + NH4(+) + hydrogen peroxide | intracellular | 1.4.3.- | Astex_1014 or MetaCyc_GJ7A_1026_MONOMER | -
R07417 | H(+) + H(+) + NADH(2-) + 4-(L-gamma-glutamylamino)butanoate <-> gamma-glutamyl-gamma-aminobutyraldehyde + H2O + NAD(+) | intracellular | 1.2.1.- | Astex_1794 | -
R07418 | 2 H(+) + 4-(L-gamma-glutamylamino)butanoate + NADPH <-> gamma-glutamyl-gamma-aminobutyraldehyde + H2O + NADP(+) | intracellular | 1.2.1.- | Astex_1794 or MetaCyc_GJ7A_1816_MONOMER | -
L-Proline:NADP+ 5-oxidoreductase | 2 H(+) + (S)-1-pyrroline-5-carboxylate + NADPH <-> L-proline + NADP(+) | intracellular | 1.5.1.2 | Astex_1159 or Astex_1309 or MetaCyc_GJ7A_1174_MONOMER | -
trans-4-Hydroxy-L-proline:NADP+ 5-oxidoreductase | H(+) + H(+) + NADPH + 1-pyrroline-3-hydroxy-5-carboxylate <-> NADP(+) + trans-4-hydroxy-L-proline zwitterion | intracellular | 1.5.1.12, 1.5.1.2 | Astex_1159 | -
trans-4-Hydroxy-L-proline:NAD+ 5-oxidoreductase | H(+) + H(+) + NADH(2-) + 1-pyrroline-3-hydroxy-5-carboxylate <-> NAD(+) + trans-4-hydroxy-L-proline zwitterion | intracellular | 1.5.1.12, 1.5.1.2 | Astex_1159 | -
trans-4-Hydroxy-L-proline 2-epimerase | cis-4-hydroxy-D-proline zwitterion <-> trans-4-hydroxy-L-proline zwitterion | intracellular | 5.1.1.8 | Astex_3396 or MetaCyc_GJ7A_3458_MONOMER | -
trans-4-Hydroxy-L-proline:(acceptor) oxidoreductase | H(+) + FADH2 + 1-pyrroline-3-hydroxy-5-carboxylate <-> trans-4-hydroxy-L-proline zwitterion + FAD | intracellular | 1.5.-.-, 1.5.1.12, 1.5.99.8 | Astex_1159 | -
L-Proline:NAD+ 5-oxidoreductase | H(+) + H(+) + NADH(2-) + (S)-1-pyrroline-5-carboxylate <-> L-proline + NAD(+) | intracellular | 1.5.1.2, 1.5.99.8 | Astex_1159 or Astex_1309 | -
L-1-Pyrroline-3-hydroxy-5-carboxylate:NAD+ oxidoreductase | 2 H2O + NAD(+) + 1-pyrroline-3-hydroxy-5-carboxylate <-> H(+) + NADH(2-) + 4-hydroxy-L-glutamate(1-) | intracellular | 1.5.1.-, 1.5.1.12 | Astex_1309 or MetaCyc_GJ7A_1326_MONOMER | -
L-1-Pyrroline-3-hydroxy-5-carboxylate:NADP+ oxidoreductase | 2 H2O + NADP(+) + 1-pyrroline-3-hydroxy-5-carboxylate <-> H(+) + 4-hydroxy-L-glutamate(1-) + NADPH | intracellular | 1.5.1.12 | Astex_1309 | -
L-erythro-4-Hydroxyglutamate:NAD+ oxidoreductase | H2O + L-4-hydroxyglutamate semialdehyde + NAD(+) <-> 2 H(+) + NADH(2-) + 4-hydroxy-L-glutamate(1-) | intracellular | 1.5.1.12, 1.5.99.8 | Astex_1309 | -
L-erythro-4-hydroxyglutamate:2-oxoglutarate aminotransferase | 2-oxoglutarate + 4-hydroxy-L-glutamate(1-) <-> L-glutamate + D-4-hydroxy-2-oxoglutarate | intracellular | 2.6.1.1, 2.6.1.23 | Astex_0865 or Astex_2869 | -
D-Aspartate:2-oxoglutarate aminotransferase | 4-hydroxy-L-glutamate(1-) + oxaloacetate <-> D-4-hydroxy-2-oxoglutarate + D-aspartate(1-) | intracellular | 2.6.1.21 | Astex_2869 or Astex_0865 | -
D-4-Hydroxy-2-oxoglutarate glyoxylate-lyase | pyruvate + glyoxylate <-> D-4-hydroxy-2-oxoglutarate | intracellular | 4.1.1.3, 4.1.2.14, 4.1.3.16 | Astex_1950 | -
L-Glutamate 5-semialdehyde:NAD+ oxidoreductase | H2O + L-glutamic 5-semialdehyde zwitterion + NAD(+) <-> 2 H(+) + NADH(2-) + L-glutamate | intracellular | 1.5.1.12 | Astex_1309 | -
ATP:L-glutamate 5-phosphotransferase | ATP + L-glutamate <-> L-gamma-glutamyl phosphate(2-) + ADP | intracellular | 2.7.2.11 | Astex_2324 or MetaCyc_GJ7A_2351_MONOMER | -
L-glutamate-5-semialdehyde:NADP+ 5-oxidoreductase (phosphorylating) | H(+) + L-gamma-glutamyl phosphate(2-) + NADPH <-> L-glutamic 5-semialdehyde zwitterion + NADP(+) + phosphate | intracellular | 1.2.1.41 | Astex_2322 or MetaCyc_GJ7A_2349_MONOMER | -
R03314 | H(+) + H2O + (S)-1-pyrroline-5-carboxylate <-> L-glutamic 5-semialdehyde zwitterion | intracellular | - | - | -
L-Ornithine:2-oxo-acid aminotransferase | L-ornithinium(1+) + 2-oxoglutarate <-> L-glutamic 5-semialdehyde zwitterion + L-glutamate | intracellular | 2.6.1.13 | MetaCyc_GJ7A_520_MONOMER | -
L-Glutamate:NADP+ oxidoreductase (deaminating) | H2O + NADP(+) + L-glutamate <-> H(+) + NH4(+) + 2-oxoglutarate + NADPH | intracellular | 1.4.1.13, 1.4.1.2, 1.4.1.3, 1.4.1.4 | Astex_0159 or Astex_0865 or Astex_2092 or Astex_2093 or MetaCyc_GJ7A_2120_MONOMER | -
N2-succinyl-L-ornithine:2-oxoglutarate 5-aminotransferase | N(2)-succinyl-L-ornithinate(1-) + 2-oxoglutarate <-> N-succinyl-L-glutamic 5-semialdehyde(2-) + L-glutamate | intracellular | 2.6.1.81 | MetaCyc_GJ7A_520_MONOMER | -
glutamate putrescine ligase | H(+) + gamma-L-glutamylputrescinium(1+) + ADP + phosphate <-> putrescine + ATP + L-glutamate | intracellular | 6.3.1.11 | MetaCyc_GJ7A_1027_MONOMER or MetaCyc_GJ7A_1813_MONOMER | -
4-(Glutamylamino)butanoate amidohydrolase | 4-(L-gamma-glutamylamino)butanoate + H2O <-> 4-aminobutanoate + L-glutamate | intracellular | 3.5.1.94 | MetaCyc_GJ7A_944_MONOMER | -
4-Aminobutyraldehyde:NAD+ oxidoreductase | H2O + 4-ammoniobutanal + NADP(+) <-> 2 H(+) + 4-aminobutanoate + NADPH | intracellular | 1.2.1.3 | Astex_1745 or Astex_2049 or Astex_2097 | -
4-aminobutanal:NAD+ 1-oxidoreductase | H2O + 4-ammoniobutanal + NAD(+) <-> 2 H(+) + NADH(2-) + 4-aminobutanoate | intracellular | 1.2.1.-, 1.2.1.19, 1.2.1.3 | Astex_1745 or Astex_2049 or Astex_2097 | -
N4-Acetylaminobutanal:NAD+ oxidoreductase | 2 H(+) + NADH(2-) + 4-acetamidobutanoate <-> 4-acetamidobutanal + H2O + NAD(+) | intracellular | 1.2.1.3 | Astex_1745 or Astex_2049 or Astex_2097 or MetaCyc_GJ7A_1767_MONOMER or MetaCyc_GJ7A_1815_MONOMER or MetaCyc_GJ7A_1816_MONOMER or MetaCyc_GJ7A_2074_MONOMER or MetaCyc_GJ7A_2124_MONOMER | -
N-succinyl-L-glutamate 5-semialdehyde:NAD+ oxidoreductase | 2 H(+) + NADH(2-) + N-(3-carboxylatopropanoyl)-L-glutamate(3-) <-> N-succinyl-L-glutamic 5-semialdehyde(2-) + H2O + NAD(+) | intracellular | 1.2.1.71 | MetaCyc_GJ7A_1767_MONOMER or MetaCyc_GJ7A_1815_MONOMER or MetaCyc_GJ7A_1816_MONOMER or MetaCyc_GJ7A_2074_MONOMER or MetaCyc_GJ7A_2124_MONOMER | -
N-succinyl-L-glutamate amidohydrolase | succinate(2-) + L-glutamate <-> N-(3-carboxylatopropanoyl)-L-glutamate(3-) + H2O | intracellular | 3.5.1.96 | MetaCyc_GJ7A_1077_MONOMER | -
putrescine:pyruvate aminotransferase | putrescine + pyruvate <-> L-alanine zwitterion + 4-ammoniobutanal | intracellular | 2.6.1.- | Astex_0934 | -
L-ornithine ammonia-lyase (cyclizing; L-proline-forming) | L-ornithinium(1+) <-> L-proline + NH4(+) | intracellular | 4.3.1.12 | Astex_2052 | -
1-Pyrroline-4-hydroxy-2-carboxylate aminohydrolase (decyclizing) | H(+) + 4-hydroxy-1-pyrroline-2-carboxylate + H2O <-> NH4(+) + 2,5-dioxopentanoate | intracellular | 3.5.4.22 | MetaCyc_GJ7A_3459_MONOMER | -
ATP:carbamate phosphotransferase | 2 H(+) + carbamoyl phosphate(2-) + ADP <-> CO(2) + NH4(+) + ATP | intracellular | 2.7.2.2 | - | -
N2-succinyl-L-arginine iminohydrolase (decarboxylating) | 2 H(+) + N(2)-(3-carboxylatopropionyl)-L-arginine(1-) + 2 H2O <-> N(2)-succinyl-L-ornithinate(1-) + CO(2) + 2 NH4(+) | intracellular | 2.6.1.69, 3.5.3.23 | - | -
Carbon-dioxide:ammonia ligase (ADP-forming,carbamate-phosphorylating) | 3 H(+) + carbamoyl phosphate(2-) + 2 ADP + phosphate <-> CO(2) + NH4(+) + H2O + 2 ATP | intracellular | 6.3.4.16 | MetaCyc_GJ7A_1945_MONOMER or MetaCyc_GJ7A_1946_MONOMER | -
L-proline:(acceptor) oxidoreductase | H(+) + AH2 + (S)-1-pyrroline-5-carboxylate <-> L-proline + an oxidized electron acceptor | intracellular | 1.5.99.8 | Astex_1309 or Astex_1159 | -
R00135 | H2O + a peptide <-> L-proline + a peptide | intracellular | 3.4.11.5 | Astex_1824 | -
N-(omega)-Hydroxyarginine,NADPH:oxygen oxidoreductase (nitric-oxide-forming) | H(+) + 2 H2O + 2 L-citrulline zwitterion + 2 nitric oxide + NADP(+) <-> 2 H(+) + 2 N(omega)-hydroxyarginine + 2 dioxygen + NADPH | intracellular | 1.14.13.165, 1.14.13.39 | MetaCyc_GJ7A_1313_MONOMER | -
L-Arginine,NADPH:oxygen oxidoreductase (N-(omega)-hydroxyarginine-forming) | H(+) + dioxygen + NADPH + L-argininium(1+) <-> H(+) + N(omega)-hydroxyarginine + H2O + NADP(+) | intracellular | 1.14.13.165, 1.14.13.39 | MetaCyc_GJ7A_1313_MONOMER | -
L-Arginine,NADPH:oxygen oxidoreductase (nitric-oxide-forming) | 4 H2O + 2 L-citrulline zwitterion + 2 nitric oxide + 3 NADP(+) <-> H(+) + 4 dioxygen + 3 NADPH + 2 L-argininium(1+) | intracellular | 1.14.13.165, 1.14.13.39 | MetaCyc_GJ7A_1313_MONOMER | -
2-(Nomega-L-arginino)succinate arginine-lyase (fumarate-forming) | L-argininium(1+) + fumarate(2-) <-> (N(omega)-L-arginino)succinate(1-) | intracellular | 4.3.2.1 | Astex_0503 or MetaCyc_GJ7A_503_MONOMER | -
L-Citrulline:L-aspartate ligase (AMP-forming) | H(+) + diphosphate(3-) + AMP + (N(omega)-L-arginino)succinate(1-) <-> L-citrulline zwitterion + ATP + L-aspartate(1-) | intracellular | 6.3.4.5 | Astex_0007 or MetaCyc_GJ7A_7_MONOMER | -
Carbamoyl-phosphate:L-ornithine carbamoyltransferase | H(+) + L-citrulline zwitterion + phosphate <-> L-ornithinium(1+) + carbamoyl phosphate(2-) | intracellular | 2.1.3.3 | MetaCyc_GJ7A_521_MONOMER | -
L-Arginine amidinohydrolase | H2O + L-argininium(1+) <-> L-ornithinium(1+) + urea | intracellular | 3.5.3.1 | - | -
Urea:carbon-dioxide ligase (ADP-forming) | H(+) + urea-1-carboxylate + ADP + phosphate <-> urea + ATP + bicarbonate | intracellular | 6.3.4.6 | Astex_3643 | -
Creatine amidinohydrolase | H2O + creatine zwitterion <-> urea + sarcosine | intracellular | 3.5.3.3 | - | -
ATP:N-acetyl-L-glutamate 5-phosphotransferase | ATP + N-acetyl-L-glutamate(2-) <-> N-acetyl-L-gamma-glutamyl phosphate(3-) + ADP | intracellular | 2.7.2.8 | Astex_1724 or MetaCyc_GJ7A_1746_MONOMER | -
Creatinine amidohydrolase | creatinine + H2O <-> creatine zwitterion | intracellular | 3.5.2.10 | MetaCyc_GJ7A_758_MONOMER | -